Pathway: D-Amino acid metabolism - Geobacillus sp. Y4.1MC1
KEGG pathway gmc00470
Organism: Geobacillus sp. Y4.1MC1 (Prokaryotes > Bacteria > Bacilli > Geobacillus)
Derived from the reference map by orthology, which does not show that the pathway is active here.
Only part of this genome's gene assignments is listed here.
Class: Metabolism > Metabolism of other amino acids

## Reactions
- D-Ornithine <=> 5-Amino-2-oxopentanoic acid. D-Ornithine + 2-Oxo acid <=> 5-Amino-2-oxopentanoic acid + D-Amino acid (R02459, EC 2.6.1.21). Catalysed by D-alanine transaminase: GY4MC1_3137.
- D-Arginine <=> 5-Guanidino-2-oxopentanoate. D-Arginine + 2-Oxo acid <=> 5-Guanidino-2-oxopentanoate + D-Amino acid (R02924, EC 2.6.1.21). Catalysed by D-alanine transaminase: GY4MC1_3137.
- L-Alanine <=> D-Alanine (R00401, EC 5.1.1.1). Catalysed by alanine racemase: GY4MC1_3588.
- D-Alanine <=> Pyruvate. D-Alanine + 2-Oxoglutarate <=> Pyruvate + D-Glutamate (R01148, EC 2.6.1.21). Catalysed by D-alanine transaminase: GY4MC1_3137.
- D-Alanine => D-Alanyl-D-alanine. ATP + 2 D-Alanine <=> ADP + Orthophosphate + D-Alanyl-D-alanine (R01150, EC 6.3.2.4). Catalysed by D-alanine-D-alanine ligase: GY4MC1_3596.
- D-Alanine <=> Pyruvate. D-Amino acid + Pyruvate <=> 2-Oxo acid + D-Alanine (R01344, EC 2.6.1.21). Catalysed by D-alanine transaminase: GY4MC1_3137.
- D-Glutamine => D-Glutamate. D-Glutamine + H2O <=> D-Glutamate + Ammonia (R01579, EC 3.5.1.2). Catalysed by glutaminase: GY4MC1_1429; phosphoribosylformylglycinamidine synthase subunit PurQ / glutaminase: GY4MC1_3538.
- D-Glutamate => UDP-N-acetylmuramoyl-L-alanyl-D-glutamate. ATP + UDP-N-acetylmuramoyl-L-alanine + D-Glutamate <=> ADP + Orthophosphate + UDP-N-acetylmuramoyl-L-alanyl-D-glutamate (R02783, EC 6.3.2.9). Catalysed by UDP-N-acetylmuramoylalanine--D-glutamate ligase: GY4MC1_2778.
- N-Acetyl-D-glutamate <=> N-Acetyl-L-glutamate (R13097, EC 5.1.1.25). Catalysed by L-Ala-D/L-Glu epimerase / N-acetyl-D-glutamate racemase: GY4MC1_0210.
- L-Glutamate <=> D-Glutamate (R00260, EC 5.1.1.3). Catalysed by glutamate racemase: GY4MC1_0903.
- D-Phenylalanine <=> Phenylpyruvate. D-Phenylalanine + 2-Oxoglutarate <=> Phenylpyruvate + D-Glutamate (R01582, EC 2.6.1.21). Catalysed by D-alanine transaminase: GY4MC1_3137.
- LL-2,6-Diaminoheptanedioate <=> meso-2,6-Diaminoheptanedioate (R02735, EC 5.1.1.7). Catalysed by diaminopimelate epimerase: GY4MC1_0538.
- meso-2,6-Diaminoheptanedioate => L-Lysine. meso-2,6-Diaminoheptanedioate <=> L-Lysine + CO2 (R00451, EC 4.1.1.20). Catalysed by diaminopimelate decarboxylase: GY4MC1_1257.
- D-Lysine => 6-Amino-2-oxohexanoate. D-Lysine + 2-Oxo acid <=> 6-Amino-2-oxohexanoate + D-Amino acid (R02851, EC 2.6.1.21). Catalysed by D-alanine transaminase: GY4MC1_3137.
